One subsystem of AGORA2 Salmonella enterica subsp enterica serovar Enteritidis str 629164 37, a genome-scale metabolic model of Salmonella enterica subsp enterica serovar Enteritidis str 629164 37, version 2.01: 23 reactions and 17 genes.

1. Carbamoyl-Phosphate Synthase (Glutamine-Hydrolysing), EC 6.3.5.5
   2 ATP + L-glutamine + H2O + Bicarbonate → 2 ADP + Carbamoyl phosphate + L-glutamate + 2 H+ + phosphate  (cytosol)
   Genes: 910417.3.2115_4.peg or 910417.3.2116_1.peg

2. aspartate carbamoyltransferase, EC 2.1.3.2
   L-aspartate + Carbamoyl phosphate → N-Carbamoyl-L-aspartate + H+ + phosphate  (cytosol)
   Genes: 910417.3.2974_5.peg

3. Dihydroorotase, EC 3.5.2.3
   (S)-dihydroorotate + H2O ⇌ N-Carbamoyl-L-aspartate + H+  (cytosol)
   Genes: 910417.3.1451_6.peg

4. CTP Synthase (Glutamine), EC 6.3.4.2
   ATP + L-glutamine + H2O + UTP → ADP + CTP + L-glutamate + 2 H+ + phosphate  (cytosol)
   Genes: 910417.3.2451_19.peg

5. dihydoorotic acid dehydrogenase (quinone8), EC 1.3.5.2
   (S)-dihydroorotate + Ubiquinone-8 → Orotate + Ubiquinol-8  (cytosol)
   Genes: 910417.3.4633_12.peg

6. Orotidine-5-phosphate pyrophosphate phosphoribosyltransferase, EC 2.4.2.10
   Orotate + 5-Phospho-alpha-D-ribose 1-diphosphate → Orotidine 5-phosphate + Diphosphate  (cytosol)
   Genes: 910417.3.3878_13.peg

7. Orotidine-5-Phosphate Decarboxylase, EC 4.1.1.23
   H+ + Orotidine 5-phosphate → CO2 + UMP  (cytosol)
   Genes: 910417.3.3547_14.peg

8. dihydroorotic acid (menaquinone-8), EC 1.3.5.2
   (S)-dihydroorotate + Menaquinone 8 → Menaquinol 8 + Orotate  (cytosol)
   Genes: 910417.3.4633_12.peg

9. Uridine Kinase (ATP:Uridine), EC 2.7.1.213, 2.7.1.48
   ATP + Uridine → ADP + H+ + UMP  (cytosol)
   Genes: SEEE6437_RS28585

10. cytidine kinase (dCTP:Cytidine), EC 2.7.1.48
   Cytidine + dCTP → CMP + dCDP + H+  (cytosol)
   Genes: SEEE6437_RS28585

11. cytidine kinase (dUTP:Cytidine), EC 2.7.1.48
   Cytidine + dUTP → CMP + dUDP + H+  (cytosol)
   Genes: SEEE6437_RS28585

12. cytidine kinase (dATP:Cytidine), EC 2.7.1.48
   Cytidine + dATP → CMP + dADP + H+  (cytosol)
   Genes: SEEE6437_RS28585

13. cytidine kinase (dGTP:Cytidine), EC 2.7.1.48
   Cytidine + dGTP → CMP + dGDP + H+  (cytosol)
   Genes: SEEE6437_RS28585

14. cytidine kinase (dTTP:Cytidine), EC 2.7.1.48
   Cytidine + dTTP → CMP + dTDP + H+  (cytosol)
   Genes: SEEE6437_RS28585

15. uridine kinase (GTP:Uridine), EC 2.7.1.48
   GTP + Uridine → GDP + H+ + UMP  (cytosol)
   Genes: SEEE6437_RS28585

16. uridine kinase (ITP:Uridine), EC 2.7.1.48
   ITP(3-) + Uridine → H+ + IDP(3-) + UMP  (cytosol)
   Genes: SEEE6437_RS28585

17. uridine kinase (UTP:Uridine), EC 2.7.1.48
   Uridine + UTP → H+ + UDP + UMP  (cytosol)
   Genes: SEEE6437_RS28585

18. uridine kinase (dCTP:Uridine), EC 2.7.1.48
   dCTP + Uridine → dCDP + H+ + UMP  (cytosol)
   Genes: SEEE6437_RS28585

19. uridine kinase (dUTP:Uridine), EC 2.7.1.48
   dUTP + Uridine → dUDP + H+ + UMP  (cytosol)
   Genes: SEEE6437_RS28585

20. uridine kinase (dATP:Uridine), EC 2.7.1.48
   dATP + Uridine → dADP + H+ + UMP  (cytosol)
   Genes: SEEE6437_RS28585

21. uridine kinase (dGTP:Uridine), EC 2.7.1.48
   dGTP + Uridine → dGDP + H+ + UMP  (cytosol)
   Genes: SEEE6437_RS28585

22. uridine kinase (dTTP:Uridine), EC 2.7.1.48
   dTTP + Uridine → dTDP + H+ + UMP  (cytosol)
   Genes: SEEE6437_RS28585

23. yUMP synthetase, EC 4.2.1.70
   alpha-D-Ribose 5-phosphate + uracil ⇌ H2O + Pseudouridine 5-phosphate  (cytosol)
   Genes: (SEEE6437_RS27690 and SEEE6437_RS26870) or (SEEE6437_RS28100 and SEEE6437_RS40590 and SEEE6437_RS30710 and SEEE6437_RS42920 and SEEE6437_RS30460 and SEEE6437_RS34090)

Subsystem: Pyrimidine synthesis